One subsystem of iML1515_RBA (SchubertP/DeleteriousGenes), a genome-scale metabolic model of Escherichia coli str. K-12 substr. MG1655: 243 reactions and 92 genes (part 2 of 2).

130. Ribonucleoside-diphosphate reductase (UDP) (glutaredoxin)
   Glutaredoxin (reduced) + UDP => DUDP + Glutaredoxin (oxidized) + H2O + fwd efficiency RNDR4b_enzyme  (cytosol)
   Genes: nrdE and nrdF

131. Ribonucleoside-diphosphate reductase (ADP) (glutaredoxin)
   ADP + Glutaredoxin (reduced) => DADP + Glutaredoxin (oxidized) + H2O + fwd efficiency RNDR1b_enzyme  (cytosol)
   Genes: nrdE and nrdF

132. Ribonucleoside-diphosphate reductase (GDP) (glutaredoxin)
   GDP + Glutaredoxin (reduced) => DGDP + Glutaredoxin (oxidized) + H2O + fwd efficiency RNDR2b_enzyme  (cytosol)
   Genes: nrdE and nrdF

133. Deoxyguanylate kinase (dGMP:ATP), EC 2.7.4.12, 2.7.4.13, 2.7.4.8
   ATP + DGMP + rev efficiency DGK1_enzyme <=> ADP + DGDP + fwd efficiency DGK1_enzyme  (cytosol)
   Genes: gmk

134. Nucleoside-diphosphate kinase (ATP:dGDP) (iso1), EC 2.7.4.6
   ATP + DGDP + rev efficiency NDPK5_iso1_enzyme <=> ADP + DGTP + fwd efficiency NDPK5_iso1_enzyme  (cytosol)
   Genes: adk

135. Nucleoside triphosphate tripolyhydrolase, EC 3.1.5.1
   DGTP + H2O => Deoxyguanosine + Inorganic triphosphate + fwd efficiency NTPTP1_enzyme  (cytosol)
   Genes: dgt

136. Nucleoside-diphosphate kinase (ATP:dGDP) (iso2), EC 2.7.4.6
   ATP + DGDP + rev efficiency NDPK5_iso2_enzyme <=> ADP + DGTP + fwd efficiency NDPK5_iso2_enzyme  (cytosol)
   Genes: ndk

137. Nucleoside triphosphate pyrophosphorylase (dgtp) (iso1), EC 3.6.1.-, 3.6.1.19, 3.6.1.9
   DGTP + H2O => DGMP + H+ + Diphosphate + fwd efficiency NTPP1_iso1_enzyme  (cytosol)
   Genes: mutT

138. 5'-nucleotidase (dGMP) (iso1), EC 3.1.3.5, 3.1.3.89
   DGMP + H2O => Deoxyguanosine + Phosphate + fwd efficiency NTD8_iso1_enzyme  (cytosol)
   Genes: yfbR

139. 5'-nucleotidase (dGMP) (iso2), EC 3.1.3.5, 3.1.3.89
   DGMP + H2O => Deoxyguanosine + Phosphate + fwd efficiency NTD8_iso2_enzyme  (cytosol)
   Genes: yfdR

140. 5'-nucleotidase (dGMP) (iso3), EC 3.1.3.5, 3.1.3.89
   DGMP + H2O => Deoxyguanosine + Phosphate + fwd efficiency NTD8_iso3_enzyme  (cytosol)
   Genes: umpG

141. 5'-nucleotidase (dGMP) (iso4), EC 3.1.3.5, 3.1.3.89
   DGMP + H2O => Deoxyguanosine + Phosphate + fwd efficiency NTD8_iso4_enzyme  (cytosol)
   Genes: yrfG

142. Nucleoside triphosphate pyrophosphorylase (dgtp) (iso2), EC 3.6.1.-, 3.6.1.19, 3.6.1.9
   DGTP + H2O => DGMP + H+ + Diphosphate + fwd efficiency NTPP1_iso2_enzyme  (cytosol)
   Genes: mazG

143. Guanylate cyclase, EC 4.6.1.1, 4.6.1.2
   GTP => 3',5'-Cyclic GMP + Diphosphate  (cytosol)

144. 3',5'-cyclic-nucleotide phosphodiesterase, EC 3.1.4.17, 3.1.4.35
   3',5'-Cyclic GMP + H2O => GMP + H+ + fwd efficiency PDE4_enzyme  (cytosol)
   Genes: dosP

145. 2',3'-cyclic-nucleotide phosphodiesterase (UMP) (periplasm), EC 3.1.4.16
   2',3'-Cyclic UMP [periplasm] + H2O [periplasm] => 3 UMP [periplasm] + H+ [periplasm] + fwd efficiency 23PDE2pp_enzyme [cytosol]
   Genes: cpdB

146. 3'-nucleotidase (UMP) (periplasm) (iso1), EC 3.1.3.6
   3 UMP [periplasm] + H2O [periplasm] => Phosphate [periplasm] + Uridine [periplasm] + fwd efficiency 3NTD2pp_iso1_enzyme [cytosol]
   Genes: phoA

147. 3'-nucleotidase (UMP) (periplasm) (iso2), EC 3.1.3.6
   3 UMP [periplasm] + H2O [periplasm] => Phosphate [periplasm] + Uridine [periplasm] + fwd efficiency 3NTD2pp_iso2_enzyme [cytosol]
   Genes: cpdB

148. 2',3'-cyclic-nucleotide phosphodiesterase (CMP) (periplasm), EC 3.1.4.16
   2',3'-Cyclic CMP [periplasm] + H2O [periplasm] => 3 CMP [periplasm] + H+ [periplasm] + fwd efficiency 23PDE4pp_enzyme [cytosol]
   Genes: cpdB

149. 3'-nucleotidase (CMP) (periplasm) (iso1), EC 3.1.3.6
   3 CMP [periplasm] + H2O [periplasm] => Cytidine [periplasm] + Phosphate [periplasm] + fwd efficiency 3NTD4pp_iso1_enzyme [cytosol]
   Genes: phoA

150. 3'-nucleotidase (CMP) (periplasm) (iso2), EC 3.1.3.6
   3 CMP [periplasm] + H2O [periplasm] => Cytidine [periplasm] + Phosphate [periplasm] + fwd efficiency 3NTD4pp_iso2_enzyme [cytosol]
   Genes: cpdB

151. 2',3'-cyclic-nucleotide phosphodiesterase (GMP) (periplasm), EC 3.1.4.16
   2',3'-Cyclic GMP [periplasm] + H2O [periplasm] => Guanosine 3 phosphate [periplasm] + H+ [periplasm] + fwd efficiency 23PDE9pp_enzyme [cytosol]
   Genes: cpdB

152. 3'-nucleotidase (GMP) (periplasm) (iso1), EC 3.1.3.6
   Guanosine 3 phosphate [periplasm] + H2O [periplasm] => Guanosine [periplasm] + Phosphate [periplasm] + fwd efficiency 3NTD9pp_iso1_enzyme [cytosol]
   Genes: phoA

153. 3'-nucleotidase (GMP) (periplasm) (iso2), EC 3.1.3.6
   Guanosine 3 phosphate [periplasm] + H2O [periplasm] => Guanosine [periplasm] + Phosphate [periplasm] + fwd efficiency 3NTD9pp_iso2_enzyme [cytosol]
   Genes: cpdB

154. ATP amine hydrolysis (spontaneous), EC 3.5.4.17, 3.5.4.18
   ATP + H2O + H+ => ITP + Ammonium  (cytosol)

155. Adentylate kinase (ITP)
   AMP + ITP + rev efficiency ADK4_enzyme <=> ADP + IDP + fwd efficiency ADK4_enzyme  (cytosol)
   Genes: adk

156. Nucleoside triphosphate pyrophosphorylase (itp), EC 3.6.1.-, 3.6.1.8, 3.6.1.9
   H2O + ITP => H+ + IMP + Diphosphate + fwd efficiency NTPP9_enzyme  (cytosol)
   Genes: rdgB

157. Nucleoside-triphosphatase (ITP) (iso1), EC 3.6.1.5
   H2O + ITP => H+ + IDP + Phosphate + fwd efficiency NTP10_iso1_enzyme  (cytosol)
   Genes: rsgA

158. Nucleoside-triphosphatase (ITP) (iso2), EC 3.6.1.5
   H2O + ITP => H+ + IDP + Phosphate + fwd efficiency NTP10_iso2_enzyme  (cytosol)
   Genes: yjjX

159. GTP amine hydrolysis (spontaneous)
   GTP + H2O + H+ => Ammonium + XTP  (cytosol)

160. Nucleoside triphosphate pyrophosphorylase (xtp), EC 3.6.1.-, 3.6.1.66
   H2O + XTP => H+ + Diphosphate + Xanthosine 5'-phosphate + fwd efficiency NTPP11_enzyme  (cytosol)
   Genes: rdgB

161. Nucleoside-triphosphatase (XTP), EC 3.6.1
   H2O + XTP => H+ + Phosphate + XDP + fwd efficiency NTP12_enzyme  (cytosol)
   Genes: yjjX

162. 2',3'-cyclic-nucleotide phosphodiesterase (AMP) (periplasm), EC 3.1.4.16
   2',3'-Cyclic AMP [periplasm] + H2O [periplasm] => 3 AMP [periplasm] + H+ [periplasm] + fwd efficiency 23PDE7pp_enzyme [cytosol]
   Genes: cpdB

163. 3'-nucleotidase (AMP) (periplasm) (iso1), EC 3.1.3.6
   3 AMP [periplasm] + H2O [periplasm] => Adenosine [periplasm] + Phosphate [periplasm] + fwd efficiency 3NTD7pp_iso1_enzyme [cytosol]
   Genes: phoA

164. 3'-nucleotidase (AMP) (periplasm) (iso2), EC 3.1.3.6
   3 AMP [periplasm] + H2O [periplasm] => Adenosine [periplasm] + Phosphate [periplasm] + fwd efficiency 3NTD7pp_iso2_enzyme [cytosol]
   Genes: cpdB

165. Ribonucleoside-diphosphate reductase (GDP), EC 1.17.4.1
   GDP + Reduced thioredoxin => DGDP + H2O + Oxidized thioredoxin + fwd efficiency RNDR2_enzyme  (cytosol)
   Genes: nrdA and nrdB

166. Linear diguanylate phosphodiesterase
   5-Phosphoguanylyl(3->5)guanosine + H2O => 2 GMP + H+ + fwd efficiency LDGUNPD_enzyme  (cytosol)
   Genes: pdeR

167. Ap4A synthetase, EC 2.7.7
   2 ATP + H+ => P1,P4-Bis(5'-adenosyl) tetraphosphate + Diphosphate + fwd efficiency AP4AS_enzyme  (cytosol)
   Genes: lysU

168. Ap4A hydrolase, EC 3.6.1.41
   P1,P4-Bis(5'-adenosyl) tetraphosphate + H2O => 2 ADP + 2 H+ + fwd efficiency AP4AH_enzyme  (cytosol)
   Genes: apaH

169. Pyruvate kinase(2), EC 2.7.1.40
   H+ + Phosphoenolpyruvate + UDP => Pyruvate + UTP + fwd efficiency PYK2_enzyme  (cytosol)
   Genes: pykA

170. Nucleoside-diphosphate kinase (ATP:UDP) (iso1), EC 2.7.4.6
   ATP + UDP + rev efficiency NDPK2_iso1_enzyme <=> ADP + UTP + fwd efficiency NDPK2_iso1_enzyme  (cytosol)
   Genes: adk

171. Nucleoside-diphosphate kinase (ATP:UDP) (iso2), EC 2.7.4.6
   ATP + UDP + rev efficiency NDPK2_iso2_enzyme <=> ADP + UTP + fwd efficiency NDPK2_iso2_enzyme  (cytosol)
   Genes: ndk

172. Nucleoside triphosphate pyrophosphorylase (utp) (iso1), EC 3.6.1.8, 3.6.1.9
   H2O + UTP => H+ + Diphosphate + UMP + fwd efficiency NTPP8_iso1_enzyme  (cytosol)
   Genes: mazG

173. Nucleoside triphosphate pyrophosphorylase (utp) (iso2), EC 3.6.1.8, 3.6.1.9
   H2O + UTP => H+ + Diphosphate + UMP + fwd efficiency NTPP8_iso2_enzyme  (cytosol)
   Genes: yhdE

174. Ribonucleoside-triphosphate reductase (UTP) (flavodoxin) (iso1)
   2 Flavodoxin reduced + 2 H+ + UTP => DUTP + 2 Flavodoxin semi oxidized + H2O + fwd efficiency RNTR4c2_iso1_enzyme  (cytosol)
   Genes: fpr and nrdG and nrdD

175. Ribonucleoside-triphosphate reductase (UTP) (flavodoxin) (iso2)
   2 Flavodoxin reduced + 2 H+ + UTP => DUTP + 2 Flavodoxin semi oxidized + H2O + fwd efficiency RNTR4c2_iso2_enzyme  (cytosol)
   Genes: nrdD

176. Pyruvate kinase(3), EC 2.7.1.40
   GDP + H+ + Phosphoenolpyruvate => GTP + Pyruvate + fwd efficiency PYK3_enzyme  (cytosol)
   Genes: pykA

177. Nucleoside diphosphatase  GDP  (iso1), EC 3.6.1.42, 3.6.1.5, 3.6.1.6
   GDP + H2O => GMP + H+ + Phosphate + fwd efficiency NDP3_iso1_enzyme  (cytosol)
   Genes: nudJ

178. Nucleoside diphosphatase  GDP  (iso2), EC 3.6.1.42, 3.6.1.5, 3.6.1.6
   GDP + H2O => GMP + H+ + Phosphate + fwd efficiency NDP3_iso2_enzyme  (cytosol)
   Genes: yibQ

179. Nucleoside triphosphate pyrophosphorylase (gtp) (iso1), EC 3.6.1.-, 3.6.1.8, 3.6.1.9
   GTP + H2O => GMP + H+ + Diphosphate + fwd efficiency NTPP2_iso1_enzyme  (cytosol)
   Genes: mutT

180. Nucleoside triphosphate pyrophosphorylase (gtp) (iso2), EC 3.6.1.-, 3.6.1.8, 3.6.1.9
   GTP + H2O => GMP + H+ + Diphosphate + fwd efficiency NTPP2_iso2_enzyme  (cytosol)
   Genes: mazG

181. 5'-nucleotidase (CMP) (iso1), EC 3.1.3.5, 3.1.3.91
   CMP + H2O => Cytidine + Phosphate + fwd efficiency NTD4_iso1_enzyme  (cytosol)
   Genes: umpH

182. Cytidine kinase (GTP), EC 2.7.1.213, 2.7.1.48
   Cytidine + GTP => CMP + GDP + H+ + fwd efficiency CYTDK2_enzyme  (cytosol)
   Genes: udk

183. ATP:cytidine 5'-phosphotransferase, EC 2.7.1.213, 2.7.1.48
   ATP + Cytidine => ADP + CMP + H+ + fwd efficiency CYTDK1_enzyme  (cytosol)
   Genes: udk

184. Cytidine deaminase, EC 3.5.4.5
   Cytidine + H2O + H+ => Ammonium + Uridine + fwd efficiency CYTD_enzyme  (cytosol)
   Genes: cdd

185. 5'-nucleotidase (CMP) (iso2), EC 3.1.3.5, 3.1.3.91
   CMP + H2O => Cytidine + Phosphate + fwd efficiency NTD4_iso2_enzyme  (cytosol)
   Genes: umpG

186. 5'-nucleotidase (AMP) (iso1), EC 3.1.3.5
   AMP + H2O => Adenosine + Phosphate + fwd efficiency NTD7_iso1_enzyme  (cytosol)
   Genes: umpH

187. Adenosine deaminase, EC 3.5.4.4
   Adenosine + H2O + H+ => Inosine + Ammonium + fwd efficiency ADA_enzyme  (cytosol)
   Genes: add

188. Adenosine kinase, EC 2.7.1.20, 2.7.1.74
   Adenosine + ATP => ADP + AMP + H+ + fwd efficiency ADNK1_enzyme  (cytosol)
   Genes: adk

189. 5'-nucleotidase (AMP) (iso2), EC 3.1.3.5
   AMP + H2O => Adenosine + Phosphate + fwd efficiency NTD7_iso2_enzyme  (cytosol)
   Genes: yfdR

190. 5'-nucleotidase (AMP) (iso3), EC 3.1.3.5
   AMP + H2O => Adenosine + Phosphate + fwd efficiency NTD7_iso3_enzyme  (cytosol)
   Genes: umpG

191. 5'-nucleotidase (AMP) (iso4), EC 3.1.3.5
   AMP + H2O => Adenosine + Phosphate + fwd efficiency NTD7_iso4_enzyme  (cytosol)
   Genes: yrfG

192. Nucleoside-diphosphate kinase (ATP:GDP) (iso1), EC 2.7.4.6
   ATP + GDP + rev efficiency NDPK1_iso1_enzyme <=> ADP + GTP + fwd efficiency NDPK1_iso1_enzyme  (cytosol)
   Genes: adk

193. Nucleoside-diphosphate kinase (ATP:GDP) (iso2), EC 2.7.4.6
   ATP + GDP + rev efficiency NDPK1_iso2_enzyme <=> ADP + GTP + fwd efficiency NDPK1_iso2_enzyme  (cytosol)
   Genes: ndk

194. ADPribose diphosphatase (iso1), EC 3.6.1.13
   ADPribose + H2O => AMP + 2 H+ + Alpha-D-Ribose 5-phosphate + fwd efficiency ADPRDP_iso1_enzyme  (cytosol)
   Genes: nudF

195. ADPribose diphosphatase (iso2), EC 3.6.1.13
   ADPribose + H2O => AMP + 2 H+ + Alpha-D-Ribose 5-phosphate + fwd efficiency ADPRDP_iso2_enzyme  (cytosol)
   Genes: nudE

196. Nucleoside triphosphate pyrophosphorylase (atp) (iso1), EC 3.6.1.8, 3.6.1.9
   ATP + H2O => AMP + H+ + Diphosphate + fwd efficiency NTPP6_iso1_enzyme  (cytosol)
   Genes: ycaO

197. Nucleoside triphosphate pyrophosphorylase (atp) (iso2), EC 3.6.1.8, 3.6.1.9
   ATP + H2O => AMP + H+ + Diphosphate + fwd efficiency NTPP6_iso2_enzyme  (cytosol)
   Genes: mazG

198. Nucleoside-triphosphatase (GTP) (iso1), EC 3.6.1.15, 3.6.1.5, 3.6.5.1, 3.6.5.2, 3.6.5.3, 3.6.5.4, 3.6.5.5, 3.6.5.6
   GTP + H2O => GDP + H+ + Phosphate + fwd efficiency NTP3_iso1_enzyme  (cytosol)
   Genes: yeiR

199. Nucleoside-triphosphatase (GTP) (iso2), EC 3.6.1.15, 3.6.1.5, 3.6.5.1, 3.6.5.2, 3.6.5.3, 3.6.5.4, 3.6.5.5, 3.6.5.6
   GTP + H2O => GDP + H+ + Phosphate + fwd efficiency NTP3_iso2_enzyme  (cytosol)
   Genes: hypB

200. Nucleoside-triphosphatase (GTP) (iso3), EC 3.6.1.15, 3.6.1.5, 3.6.5.1, 3.6.5.2, 3.6.5.3, 3.6.5.4, 3.6.5.5, 3.6.5.6
   GTP + H2O => GDP + H+ + Phosphate + fwd efficiency NTP3_iso3_enzyme  (cytosol)
   Genes: argK

201. Nucleoside-triphosphatase (GTP) (iso4), EC 3.6.1.15, 3.6.1.5, 3.6.5.1, 3.6.5.2, 3.6.5.3, 3.6.5.4, 3.6.5.5, 3.6.5.6
   GTP + H2O => GDP + H+ + Phosphate + fwd efficiency NTP3_iso4_enzyme  (cytosol)
   Genes: selB

202. Nucleoside-triphosphatase (GTP) (iso5), EC 3.6.1.15, 3.6.1.5, 3.6.5.1, 3.6.5.2, 3.6.5.3, 3.6.5.4, 3.6.5.5, 3.6.5.6
   GTP + H2O => GDP + H+ + Phosphate + fwd efficiency NTP3_iso5_enzyme  (cytosol)
   Genes: rsgA

203. Nucleoside-triphosphatase (GTP) (iso6), EC 3.6.1.15, 3.6.1.5, 3.6.5.1, 3.6.5.2, 3.6.5.3, 3.6.5.4, 3.6.5.5, 3.6.5.6
   GTP + H2O => GDP + H+ + Phosphate + fwd efficiency NTP3_iso6_enzyme  (cytosol)
   Genes: hflX

204. Nucleoside-triphosphatase (GTP) (iso7), EC 3.6.1.15, 3.6.1.5, 3.6.5.1, 3.6.5.2, 3.6.5.3, 3.6.5.4, 3.6.5.5, 3.6.5.6
   GTP + H2O => GDP + H+ + Phosphate + fwd efficiency NTP3_iso7_enzyme  (cytosol)
   Genes: yjiA

205. 5'-nucleotidase (dGMP) (iso1), EC 3.1.3.5, 3.1.3.89
   DGMP [periplasm] + H2O [periplasm] => Deoxyguanosine [periplasm] + Phosphate [periplasm] + fwd efficiency NTD8pp_iso1_enzyme [cytosol]
   Genes: ushA

206. 5'-nucleotidase (dGMP) (iso2), EC 3.1.3.5, 3.1.3.89
   DGMP [periplasm] + H2O [periplasm] => Deoxyguanosine [periplasm] + Phosphate [periplasm] + fwd efficiency NTD8pp_iso2_enzyme [cytosol]
   Genes: aphA

207. 5'-nucleotidase (XMP) (iso1), EC 3.1.3.5
   H2O [periplasm] + Xanthosine 5'-phosphate [periplasm] => Phosphate [periplasm] + Xanthosine [periplasm] + fwd efficiency NTD10pp_iso1_enzyme [cytosol]
   Genes: ushA

208. 5'-nucleotidase (XMP) (iso2), EC 3.1.3.5
   H2O [periplasm] + Xanthosine 5'-phosphate [periplasm] => Phosphate [periplasm] + Xanthosine [periplasm] + fwd efficiency NTD10pp_iso2_enzyme [cytosol]
   Genes: aphA

209. 5'-nucleotidase (dUMP) (iso1), EC 3.1.3.5, 3.1.3.89
   DUMP [periplasm] + H2O [periplasm] => Deoxyuridine [periplasm] + Phosphate [periplasm] + fwd efficiency NTD1pp_iso1_enzyme [cytosol]
   Genes: ushA

210. 5'-nucleotidase (dUMP) (iso2), EC 3.1.3.5, 3.1.3.89
   DUMP [periplasm] + H2O [periplasm] => Deoxyuridine [periplasm] + Phosphate [periplasm] + fwd efficiency NTD1pp_iso2_enzyme [cytosol]
   Genes: aphA

211. 5'-nucleotidase (UMP) (iso1), EC 3.1.3.5
   H2O [periplasm] + UMP [periplasm] => Phosphate [periplasm] + Uridine [periplasm] + fwd efficiency NTD2pp_iso1_enzyme [cytosol]
   Genes: phoA

212. 5'-nucleotidase (UMP) (iso2), EC 3.1.3.5
   H2O [periplasm] + UMP [periplasm] => Phosphate [periplasm] + Uridine [periplasm] + fwd efficiency NTD2pp_iso2_enzyme [cytosol]
   Genes: ushA

213. 5'-nucleotidase (UMP) (iso3), EC 3.1.3.5
   H2O [periplasm] + UMP [periplasm] => Phosphate [periplasm] + Uridine [periplasm] + fwd efficiency NTD2pp_iso3_enzyme [cytosol]
   Genes: aphA

214. 5'-nucleotidase (dCMP) (iso1), EC 3.1.3.5, 3.1.3.89
   DCMP [periplasm] + H2O [periplasm] => Deoxycytidine [periplasm] + Phosphate [periplasm] + fwd efficiency NTD3pp_iso1_enzyme [cytosol]
   Genes: ushA

215. 5'-nucleotidase (dCMP) (iso2), EC 3.1.3.5, 3.1.3.89
   DCMP [periplasm] + H2O [periplasm] => Deoxycytidine [periplasm] + Phosphate [periplasm] + fwd efficiency NTD3pp_iso2_enzyme [cytosol]
   Genes: aphA

216. 5'-nucleotidase (CMP) (iso1), EC 3.1.3.5, 3.1.3.91
   CMP [periplasm] + H2O [periplasm] => Cytidine [periplasm] + Phosphate [periplasm] + fwd efficiency NTD4pp_iso1_enzyme [cytosol]
   Genes: phoA

217. 5'-nucleotidase (CMP) (iso2), EC 3.1.3.5, 3.1.3.91
   CMP [periplasm] + H2O [periplasm] => Cytidine [periplasm] + Phosphate [periplasm] + fwd efficiency NTD4pp_iso2_enzyme [cytosol]
   Genes: ushA

218. 5'-nucleotidase (CMP) (iso3), EC 3.1.3.5, 3.1.3.91
   CMP [periplasm] + H2O [periplasm] => Cytidine [periplasm] + Phosphate [periplasm] + fwd efficiency NTD4pp_iso3_enzyme [cytosol]
   Genes: aphA

219. 5'-nucleotidase (dTMP) (iso1), EC 3.1.3.35, 3.1.3.5, 3.1.3.89
   DTMP [periplasm] + H2O [periplasm] => Phosphate [periplasm] + Thymidine [periplasm] + fwd efficiency NTD5pp_iso1_enzyme [cytosol]
   Genes: ushA

220. 5'-nucleotidase (dTMP) (iso2), EC 3.1.3.35, 3.1.3.5, 3.1.3.89
   DTMP [periplasm] + H2O [periplasm] => Phosphate [periplasm] + Thymidine [periplasm] + fwd efficiency NTD5pp_iso2_enzyme [cytosol]
   Genes: aphA

221. 5'-nucleotidase (dAMP) (iso1), EC 3.1.3.5, 3.1.3.89
   DAMP [periplasm] + H2O [periplasm] => Deoxyadenosine [periplasm] + Phosphate [periplasm] + fwd efficiency NTD6pp_iso1_enzyme [cytosol]
   Genes: ushA

222. 5'-nucleotidase (dAMP) (iso2), EC 3.1.3.5, 3.1.3.89
   DAMP [periplasm] + H2O [periplasm] => Deoxyadenosine [periplasm] + Phosphate [periplasm] + fwd efficiency NTD6pp_iso2_enzyme [cytosol]
   Genes: aphA

223. 5'-nucleotidase (AMP) (iso1), EC 3.1.3.5
   AMP [periplasm] + H2O [periplasm] => Adenosine [periplasm] + Phosphate [periplasm] + fwd efficiency NTD7pp_iso1_enzyme [cytosol]
   Genes: phoA

224. 5'-nucleotidase (AMP) (iso2), EC 3.1.3.5
   AMP [periplasm] + H2O [periplasm] => Adenosine [periplasm] + Phosphate [periplasm] + fwd efficiency NTD7pp_iso2_enzyme [cytosol]
   Genes: ushA

225. 5'-nucleotidase (AMP) (iso3), EC 3.1.3.5
   AMP [periplasm] + H2O [periplasm] => Adenosine [periplasm] + Phosphate [periplasm] + fwd efficiency NTD7pp_iso3_enzyme [cytosol]
   Genes: aphA

226. 5'-nucleotidase (GMP) (iso1), EC 3.1.3.5
   GMP [periplasm] + H2O [periplasm] => Guanosine [periplasm] + Phosphate [periplasm] + fwd efficiency NTD9pp_iso1_enzyme [cytosol]
   Genes: phoA

227. 5'-nucleotidase (GMP) (iso2), EC 3.1.3.5
   GMP [periplasm] + H2O [periplasm] => Guanosine [periplasm] + Phosphate [periplasm] + fwd efficiency NTD9pp_iso2_enzyme [cytosol]
   Genes: ushA

228. 5'-nucleotidase (GMP) (iso3), EC 3.1.3.5
   GMP [periplasm] + H2O [periplasm] => Guanosine [periplasm] + Phosphate [periplasm] + fwd efficiency NTD9pp_iso3_enzyme [cytosol]
   Genes: aphA

229. 5'-nucleotidase (dIMP) (periplasm) (iso1)
   DIMP C10H12N4O7P [periplasm] + H2O [periplasm] => Deoxyinosine [periplasm] + Phosphate [periplasm] + fwd efficiency NTD12pp_iso1_enzyme [cytosol]
   Genes: ushA

230. 5'-nucleotidase (dIMP) (periplasm) (iso2)
   DIMP C10H12N4O7P [periplasm] + H2O [periplasm] => Deoxyinosine [periplasm] + Phosphate [periplasm] + fwd efficiency NTD12pp_iso2_enzyme [cytosol]
   Genes: aphA

231. 5'-nucleotidase (IMP) (iso1), EC 3.1.3.5, 3.1.3.99
   H2O [periplasm] + IMP [periplasm] => Inosine [periplasm] + Phosphate [periplasm] + fwd efficiency NTD11pp_iso1_enzyme [cytosol]
   Genes: ushA

232. 5'-nucleotidase (IMP) (iso2), EC 3.1.3.5, 3.1.3.99
   H2O [periplasm] + IMP [periplasm] => Inosine [periplasm] + Phosphate [periplasm] + fwd efficiency NTD11pp_iso2_enzyme [cytosol]
   Genes: aphA

233. Nucleoside-triphosphatase (ATP) (iso1), EC 3.6.1.15, 3.6.1.3, 3.6.1.5, 3.6.1.8, 3.6.3.1, 3.6.3.10, 3.6.3.11, 3.6.3.12, 3.6.3.14, 3.6.3.15, 3.6.3.16, 3.6.3.17, 3.6.3.18, 3.6.3.19, 3.6.3.2, 3.6.3.20, 3.6.3.21, 3.6.3.22, 3.6.3.23, 3.6.3.24, 3.6.3.25, 3.6.3.26, 3.6.3.27, 3.6.3.28, 3.6.3.29, 3.6.3.3, 3.6.3.30, 3.6.3.31, 3.6.3.32, 3.6.3.33, 3.6.3.34, 3.6.3.35, 3.6.3.36, 3.6.3.37, 3.6.3.38, 3.6.3.39, 3.6.3.4, 3.6.3.40, 3.6.3.41, 3.6.3.42, 3.6.3.43, 3.6.3.44, 3.6.3.46, 3.6.3.47, 3.6.3.48, 3.6.3.49, 3.6.3.5, 3.6.3.50, 3.6.3.51, 3.6.3.52, 3.6.3.53, 3.6.3.54, 3.6.3.6, 3.6.3.7, 3.6.3.8, 3.6.3.9, 3.6.4.1, 3.6.4.10, 3.6.4.11, 3.6.4.12, 3.6.4.13, 3.6.4.2, 3.6.4.3, 3.6.4.4, 3.6.4.5, 3.6.4.6, 3.6.4.7, 3.6.4.8, 3.6.4.9
   ATP + H2O => ADP + H+ + Phosphate + fwd efficiency NTP1_iso1_enzyme  (cytosol)
   Genes: hscC

234. Nucleoside-triphosphatase (ATP) (iso2), EC 3.6.1.15, 3.6.1.3, 3.6.1.5, 3.6.1.8, 3.6.3.1, 3.6.3.10, 3.6.3.11, 3.6.3.12, 3.6.3.14, 3.6.3.15, 3.6.3.16, 3.6.3.17, 3.6.3.18, 3.6.3.19, 3.6.3.2, 3.6.3.20, 3.6.3.21, 3.6.3.22, 3.6.3.23, 3.6.3.24, 3.6.3.25, 3.6.3.26, 3.6.3.27, 3.6.3.28, 3.6.3.29, 3.6.3.3, 3.6.3.30, 3.6.3.31, 3.6.3.32, 3.6.3.33, 3.6.3.34, 3.6.3.35, 3.6.3.36, 3.6.3.37, 3.6.3.38, 3.6.3.39, 3.6.3.4, 3.6.3.40, 3.6.3.41, 3.6.3.42, 3.6.3.43, 3.6.3.44, 3.6.3.46, 3.6.3.47, 3.6.3.48, 3.6.3.49, 3.6.3.5, 3.6.3.50, 3.6.3.51, 3.6.3.52, 3.6.3.53, 3.6.3.54, 3.6.3.6, 3.6.3.7, 3.6.3.8, 3.6.3.9, 3.6.4.1, 3.6.4.10, 3.6.4.11, 3.6.4.12, 3.6.4.13, 3.6.4.2, 3.6.4.3, 3.6.4.4, 3.6.4.5, 3.6.4.6, 3.6.4.7, 3.6.4.8, 3.6.4.9
   ATP + H2O => ADP + H+ + Phosphate + fwd efficiency NTP1_iso2_enzyme  (cytosol)
   Genes: rsgA

235. Diguanylate cyclase (iso1)
   2 GTP => Cyclic diguanosine monophosphate + 2 Diphosphate + fwd efficiency DGUNC_iso1_enzyme  (cytosol)
   Genes: dgcT

236. Diguanylate cyclase (iso2)
   2 GTP => Cyclic diguanosine monophosphate + 2 Diphosphate + fwd efficiency DGUNC_iso2_enzyme  (cytosol)
   Genes: dgcM

237. Diguanylate cyclase (iso3)
   2 GTP => Cyclic diguanosine monophosphate + 2 Diphosphate + fwd efficiency DGUNC_iso3_enzyme  (cytosol)
   Genes: dosC

238. Diguanylate cyclase (iso4)
   2 GTP => Cyclic diguanosine monophosphate + 2 Diphosphate + fwd efficiency DGUNC_iso4_enzyme  (cytosol)
   Genes: dgcZ

239. Diguanylate cyclase (iso5)
   2 GTP => Cyclic diguanosine monophosphate + 2 Diphosphate + fwd efficiency DGUNC_iso5_enzyme  (cytosol)
   Genes: dgcP

240. Ribonucleoside-triphosphate reductase (ATP) (flavodoxin) (iso1)
   ATP + 2 Flavodoxin reduced + 2 H+ => DATP + 2 Flavodoxin semi oxidized + H2O + fwd efficiency RNTR1c2_iso1_enzyme  (cytosol)
   Genes: fpr and nrdG and nrdD

241. Ribonucleoside-triphosphate reductase (ATP) (flavodoxin) (iso2)
   ATP + 2 Flavodoxin reduced + 2 H+ => DATP + 2 Flavodoxin semi oxidized + H2O + fwd efficiency RNTR1c2_iso2_enzyme  (cytosol)
   Genes: nrdD

242. Ribonucleoside-triphosphate reductase (GTP) (flavodoxin) (iso1)
   2 Flavodoxin reduced + GTP + 2 H+ => DGTP + 2 Flavodoxin semi oxidized + H2O + fwd efficiency RNTR2c2_iso1_enzyme  (cytosol)
   Genes: fpr and nrdG and nrdD

243. Ribonucleoside-triphosphate reductase (GTP) (flavodoxin) (iso2)
   2 Flavodoxin reduced + GTP + 2 H+ => DGTP + 2 Flavodoxin semi oxidized + H2O + fwd efficiency RNTR2c2_iso2_enzyme  (cytosol)
   Genes: nrdD

Subsystem: Nucleotide Salvage Pathway